One subsystem of esiliculosus (AuReMe/aureme_docker), a genome-scale metabolic model of an organism or community that the file does not name: 4 reactions and 10 genes.
The model file names no subsystems; reactions are grouped by the subsystem or pathway that their identifiers have in BiGG, VMH, KEGG or MetaCyc, so a group may be only a fragment of its pathway.

reaction | equation | compartment | EC | gene rule | PMID
trans-Δ2-decenoyl-CoA hydratase | trans-Δ2-decenoyl-CoA + H2O → (S)-3-hydroxydecanoyl-CoA | cytosol | - | Ec-16_001250 or Ec-06_001380 or Ec-16_003560 | -
(S)-3-hydroxydecanoyl-CoA dehydrogenase | (S)-3-hydroxydecanoyl-CoA + NAD+ → H+ + NADH + 3-oxodecanoyl-CoA | cytosol | - | Ec-14_006530 or Ec-19_005290 | -
acetyl-CoA C-octanoyltransferase | 3-oxodecanoyl-CoA + CoA → octanoyl-CoA + acetyl-CoA | cytosol | - | Ec-26_003940 | -
fatty-acid--CoA ligase (decanoate), peroxisomal | decanoate + CoA + ATP → AMP + decanoyl-CoA + diphosphate | cytosol | - | Ec-03_003710 or Ec-01_001560 or Ec-02_006430 or Ec-12_008720 | -

Genes: Ec-26_003940, Ec-16_001250, Ec-06_001380, Ec-16_003560, Ec-14_006530, Ec-19_005290, Ec-03_003710, Ec-01_001560, Ec-02_006430, Ec-12_008720

Subsystem: fatty acid salvage